One subsystem of KBase model GCF_000577895.1, a genome-scale metabolic model of Clostridium bornimense: 3 reactions and 4 genes.
The model file names no subsystems; reactions are grouped by the subsystem or pathway that their identifiers have in BiGG, VMH, KEGG or MetaCyc, so a group may be only a fragment of its pathway.

- H2O + Cys-Gly ⇌ Glycine + L-Cysteine in the cytosol. L-cysteinylglycine dipeptidase (EC 3.4.11.1, 3.4.11.2, 3.4.11.23), encoded by (CM240_RS12010 and CM240_RS11635) or CM240_RS04680.
- ATP + Glycine + gamma-Glutamylcysteine → ADP + Phosphate + GSH + H+ in the cytosol. gamma-L-Glutamyl-L-cysteine:glycine ligase (ADP-forming) (EC 6.3.2.3), encoded by CM240_RS15075.
- ATP + L-Glutamate + L-Cysteine → ADP + Phosphate + H+ + gamma-Glutamylcysteine in the cytosol. L-Glutamate:L-cysteine gamma-ligase (ADP-forming) (EC 6.3.2.2), encoded by CM240_RS15075.

Genes: CM240_RS15075, CM240_RS12010, CM240_RS11635, CM240_RS04680

Subsystem: Glutathione metabolism